tetrapyrrole biosynthesis II (from glycine) in Roseicyclus elongatus
Subsystem of Roseibacterium-elongatum (paromita98/RECONSTRUCTION-OF-GENOME-SCALE-METABOLIC-MODEL), a genome-scale metabolic model of Roseicyclus elongatus. It holds 5 reactions and 5 genes.

- H+ + Glycine + Succinyl-CoA => CO2 + 5-Aminolevulinate + CoA in the cytosol. Succinyl-CoA:glycine C-succinyl-transferase(decarboxylating) (EC 2.3.1.37), encoded by NZ_CP004372_1_1098697_1099908 or NZ_CP004372_1_2176716_2177918 or NZ_CP004372_1_2960900_2959692.
- 2 5-Aminolevulinate => 2 H2O + H+ + Porphobilinogen in the cytosol. 5-aminolevulinate hydro-lyase (adding 5-aminolevulinate and cyclizing; porphobilinogen-forming) (EC 4.2.1.24), encoded by NZ_CP004372_1_2822409_2823314.
- H2O + 4 Porphobilinogen => 4 NH3 + Hydroxymethylbilane in the cytosol. porphobilinogen:(4-[2-carboxyethyl]-3-[carboxymethyl]pyrrol-2-yl)methyltransferase (hydrolysing) (EC 2.5.1.61, 4.3.1.8), encoded by NZ_CP004372_1_606663_605779.
- Glycine + Succinyl-CoA <=> CoA + 2-Amino-3-oxoadipate in the cytosol. Succinyl-CoA:glycine C-succinyl-transferase(decarboxylating) (EC 2.3.1.37), encoded by NZ_CP004372_1_1098697_1099908 or NZ_CP004372_1_2176716_2177918 or NZ_CP004372_1_2960900_2959692.
- H+ + 2-Amino-3-oxoadipate => CO2 + 5-Aminolevulinate in the cytosol. Succinyl-CoA:glycine C-succinyl-transferase(decarboxylating) (EC 2.3.1.37), encoded by NZ_CP004372_1_1098697_1099908 or NZ_CP004372_1_2176716_2177918 or NZ_CP004372_1_2960900_2959692.

Genes: NZ_CP004372_1_2822409_2823314, NZ_CP004372_1_606663_605779, NZ_CP004372_1_1098697_1099908, NZ_CP004372_1_2176716_2177918, NZ_CP004372_1_2960900_2959692